Path2Models BMID000000142129: Phenylalanine metabolism
Organism: Streptococcus suis ST1
6 reactions and 3 genes.
The model assigns no subsystems; reactions are grouped by the KEGG pathway of their KEGG reaction, so a group may be only a fragment of its pathway. Arrows are two-way because the pipeline did not curate directions.

reaction | equation | compartment | EC | gene rule | PMID
L-Phenylalanine:2-oxoglutarate aminotransferase | 2-oxoglutarate + L-phenylalanine <-> keto-phenylpyruvate + L-glutamate | intracellular | 2.6.1.1, 2.6.1.24, 2.6.1.42, 2.6.1.5, 2.6.1.57, 2.6.1.58, 2.6.1.60, 2.6.1.7, 2.6.1.9 | SSUST1_1016 | -
L-phenylalanine:NAD+ oxidoreductase (deaminating) | H2O + NAD(+) + L-phenylalanine <-> H(+) + NADH(2-) + NH4(+) + keto-phenylpyruvate | intracellular | 1.4.1.20, 1.4.1.9 | SSUST1_1016 | -
acetaldehyde:NAD+ oxidoreductase (CoA-acetylating) | H(+) + NADH(2-) + acetyl-CoA(4-) <-> CoA + acetaldehyde + NAD(+) | intracellular | 1.2.1.10 | SSUST1_0277 | -
2-phenylacetamide amidohydrolase | H(+) + H2O + 2-phenylacetamide <-> H(+) + NH4(+) + phenylacetate | intracellular | 3.5.1.4 | SSUST1_0308 | -
L-Phenylalanine:oxygen oxidoreductase (deaminating) | H2O + dioxygen + L-phenylalanine <-> NH4(+) + keto-phenylpyruvate + hydrogen peroxide | intracellular | 1.4.3.2 | SSUST1_1016 | -
L-phenylalanine:pyruvate aminotransferase | pyruvate + L-phenylalanine <-> keto-phenylpyruvate + L-alanine zwitterion | intracellular | 2.6.1.58 | SSUST1_1016 | -

Genes: SSUST1_1016, SSUST1_0308, SSUST1_0277